One subsystem of GCA_030296915.1 (dienerlab/2026_strain_course), a genome-scale metabolic model of an organism or community that the file does not name: 3 reactions and 2 genes.

1. D-mannose-6-phosphate aldose-ketose-isomerase, EC 5.3.1.8
   D-mannose-6-phosphate ⇌ D-fructose-6-phosphate  (cytosol)
   Genes: AP028031_1_859

2. D-Mannose 6-phosphate 1,6-phosphomutase, EC 5.4.2.8
   D-mannose-6-phosphate ⇌ D-Mannose1-phosphate  (cytosol)
   Genes: AP028031_1_194

3. D-mannose-6-phosphate aldose-ketose-isomerase, EC 5.3.1.8
   D-mannose-6-phosphate ⇌ 6-O-phosphonato-beta-D-fructofuranose  (cytosol)
   Genes: AP028031_1_859

Subsystem: beta-(1,4)-mannan degradation